One subsystem of filtered-Reactions.tbl (DriesClose/Validation-PaRMMoSaHN), a genome-scale metabolic model of an organism or community that the file does not name: 38 reactions and 2 genes.

- CoA + 3-Oxoadipyl-CoA -> Acetyl-CoA + Succinyl-CoA in the cytosol. Succinyl-CoA:acetyl-CoA C-acyltransferase (EC 2.3.1.9, 2.3.1.16), encoded by OCPOBL_18985. KEGG R00829; MetaNetX MNXR94967.
- Acetyl-CoA + Propionyl-CoA <-> CoA + 2-Methylacetoacetyl-CoA in the cytosol. acetyl-CoA:propanoyl-CoA 2-C-acetyltransferase (EC 2.3.1.9, 2.3.1.16), encoded by OCPOBL_18985. KEGG R00927; MetaNetX MNXR95195.
- Acetyl-CoA + Butyryl-CoA <-> CoA + 3-Oxohexanoyl-CoA in the cytosol. butanoyl-CoA:acetyl-CoA C-butanoyltransferase (EC 2.3.1.9, 2.3.1.16), encoded by OCPOBL_18985. KEGG R01177; MetaNetX MNXR95196.
- NAD + (S)-Hydroxyhexanoyl-CoA <-> H+ + NADH + 3-Oxohexanoyl-CoA in the cytosol. (S)-Hydroxyhexanoyl-CoA:NAD+ oxidoreductase (EC 1.1.1.35), encoded by OCPOBL_18975. KEGG R04748; MetaNetX MNXR100543.
- Acetyl-CoA + Octanoyl-CoA <-> CoA + 3-Oxodecanoyl-CoA in the cytosol. Octanoyl-CoA:acetyl-CoA C-acyltransferase (EC 2.3.1.9, 2.3.1.16), encoded by OCPOBL_18985. KEGG R03778; MetaNetX MNXR95198.
- NAD + (S)-Hydroxydecanoyl-CoA <-> H+ + NADH + 3-Oxodecanoyl-CoA in the cytosol. (S)-Hydroxydecanoyl-CoA:NAD+ oxidoreductase (EC 1.1.1.35), encoded by OCPOBL_18975. KEGG R04743; MetaNetX MNXR100545.
- Acetyl-CoA + Myristoyl-CoA <-> CoA + 3-Oxopalmitoyl-CoA in the cytosol. myristoyl-CoA:acetylCoA C-myristoyltransferase (EC 2.3.1.9, 2.3.1.16), encoded by OCPOBL_18985. KEGG R03991; MetaNetX MNXR95203.
- NAD + (S)-3-Hydroxyhexadecanoyl-CoA <-> H+ + NADH + 3-Oxopalmitoyl-CoA in the cytosol. (S)-3-Hydroxyhexadecanoyl-CoA:NAD+ oxidoreductase (EC 1.1.1.35), encoded by OCPOBL_18975. KEGG R04737; MetaNetX MNXR100548.
- Acetyl-CoA + Decanoyl-CoA <-> CoA + 3-Oxododecanoyl-CoA in the cytosol. Decanoyl-CoA:acetyl-CoA C-acyltransferase (EC 2.3.1.9, 2.3.1.16), encoded by OCPOBL_18985. KEGG R04742; MetaNetX MNXR95200.
- NAD + (S)-3-Hydroxydodecanoyl-CoA <-> H+ + NADH + 3-Oxododecanoyl-CoA in the cytosol. (S)-3-Hydroxydodecanoyl-CoA:NAD+ oxidoreductase (EC 1.1.1.35), encoded by OCPOBL_18975. KEGG R04741; MetaNetX MNXR100546.
- Acetyl-CoA + Hexanoyl-CoA <-> CoA + 3-Oxooctanoyl-CoA in the cytosol. Hexanoyl-CoA:acetyl-CoA C-acyltransferase (EC 2.3.1.9, 2.3.1.16), encoded by OCPOBL_18985. KEGG R04747; MetaNetX MNXR109092.
- NAD + (S)-Hydroxyoctanoyl-CoA <-> H+ + NADH + 3-Oxooctanoyl-CoA in the cytosol. (S)-Hydroxyoctanoyl-CoA:NAD+ oxidoreductase (EC 1.1.1.35), encoded by OCPOBL_18975. KEGG R04745; MetaNetX MNXR100544.
- CoA + Benzoyl acetyl-CoA <-> H+ + Acetyl-CoA + Benzoyl-CoA in the cytosol. rxn03796 (EC 2.3.1.9, 2.3.1.16), encoded by OCPOBL_18985. KEGG R05506; MetaNetX MNXR109642.
- Acetyl-CoA + Acyl-CoA <-> CoA + 3-Oxoacyl-CoA in the cytosol. Acyl-CoA:acetyl-CoA C-acyltransferase (EC 2.3.1.9, 2.3.1.16), encoded by OCPOBL_18985. KEGG R00391; MetaNetX MNXR100928.
- NAD + (S)-3-Hydroxyacyl-CoA <-> H+ + NADH + 3-Oxoacyl-CoA in the cytosol. (3S)-3-Hydroxyacyl-CoA:NAD+ oxidoreductase (EC 1.1.1.35), encoded by OCPOBL_18975. KEGG R01778; MetaNetX MNXR100551.
- Acetyl-CoA + Lauroyl-CoA <-> CoA + 3-Oxotetradecanoyl-CoA in the cytosol. Lauroyl-CoA:acetyl-CoA C-acyltransferase (EC 2.3.1.9, 2.3.1.16), encoded by OCPOBL_18985. KEGG R03858; MetaNetX MNXR95201.
- H+ + NADH + 3-Oxotetradecanoyl-CoA -> NAD + (S)-3-Hydroxytetradecanoyl-CoA in the cytosol. (S)-3-Hydroxytetradecanoyl-CoA:NAD+ oxidoreductase (EC 1.1.1.35), encoded by OCPOBL_18975. KEGG R04739; MetaNetX MNXR100547.
- Acetyl-CoA + OPC6-CoA <-> CoA + 3-Oxo-OPC8-CoA in the cytosol. rxn07681 (EC 2.3.1.9, 2.3.1.16), encoded by OCPOBL_18985. KEGG R07891; MetaNetX MNXR111474.
- NAD + 3-Hydroxy-OPC8-CoA <-> H+ + NADH + 3-Oxo-OPC8-CoA in the cytosol. rxn07680 (EC 1.1.1.35), encoded by OCPOBL_18975. KEGG R07890; MetaNetX MNXR111473.
- Acetyl-CoA + OPC4-CoA <-> CoA + 3-Oxo-OPC6-CoA in the cytosol. rxn07685 (EC 2.3.1.9, 2.3.1.16), encoded by OCPOBL_18985. KEGG R07895; MetaNetX MNXR111478.
- NAD + 3-Hydroxy-OPC6-CoA <-> H+ + NADH + 3-Oxo-OPC6-CoA in the cytosol. rxn07684 (EC 1.1.1.35), encoded by OCPOBL_18975. KEGG R07894; MetaNetX MNXR111477.
- Acetyl-CoA + (+)-7-Isojasmonic acid CoA <-> CoA + 3-Oxo-OPC4-CoA in the cytosol. rxn07689 (EC 2.3.1.9, 2.3.1.16), encoded by OCPOBL_18985. KEGG R07899; MetaNetX MNXR111482.
- NAD + 3-Hydroxy-OPC4-CoA <-> H+ + NADH + 3-Oxo-OPC4-CoA in the cytosol. rxn07688 (EC 1.1.1.35), encoded by OCPOBL_18975. KEGG R07898; MetaNetX MNXR111481.
- Acetyl-CoA + (4Z,7Z,10Z,13Z,16Z,19Z)-Docosahexaenoyl-CoA <-> CoA + (6Z,9Z,12Z,15Z,18Z,21Z)-3-Oxotetracosahexa-6,9,12,15,18,21-enoyl-CoA in the cytosol. rxn07727 (EC 2.3.1.9, 2.3.1.16), encoded by OCPOBL_18985. KEGG R07937; MetaNetX MNXR111520.
- Acetyl-CoA + (4Z,7Z,10Z,13Z,16Z)-Docosapentaenoyl-CoA <-> CoA + (6Z,9Z,12Z,15Z,18Z)-3-Oxotetracosapenta-6,9,12,15,18-enoyl-CoA in the cytosol. rxn07743 (EC 2.3.1.9, 2.3.1.16), encoded by OCPOBL_18985. KEGG R07953; MetaNetX MNXR111536.
- CoA + 7-Methyl-3-oxo-6-octenoyl-CoA <-> Acetyl-CoA + 5-Methylhex-4-enoyl-CoA in the cytosol. 7-methyl-3-oxo-6-octenoyl-CoA:acetyl-CoA C-acyltransferase (EC 2.3.1.9, 2.3.1.16), encoded by OCPOBL_18985. KEGG R08091; MetaNetX MNXR111670.
- CoA + 5-Methyl-3-oxo-4-hexenoyl-CoA <-> H+ + Acetyl-CoA + Dimethylacryloyl-CoA in the cytosol. 3-methylcrotonyl-CoA:acetyl-CoA C-acyltransferase (EC 2.3.1.9, 2.3.1.16), encoded by OCPOBL_18985. KEGG R08095; MetaNetX MNXR111674.
- NAD + (S)-3-Hydroxybutyryl-CoA <-> H+ + NADH + Acetoacetyl-CoA in the cytosol. (S)-3-Hydroxybutanoyl-CoA:NAD+ oxidoreductase (EC 1.1.1.35), encoded by OCPOBL_18975. KEGG R01975; MetaNetX MNXR100541.
- NAD + 3alpha,7alpha,24-Trihydroxy-5beta-cholestanoyl-CoA <-> H+ + NADH + 3alpha,7alpha-Dihydroxy-5beta-24-oxocholestanoyl-CoA in the cytosol. 3alpha,7alpha,24-trihydroxy-5beta-cholestanoyl-CoA:NAD+ oxidoreductase (EC 1.1.1.35), encoded by OCPOBL_18975. KEGG R04810; MetaNetX MNXR109134.
- CoA + 3alpha,7alpha-Dihydroxy-5beta-24-oxocholestanoyl-CoA -> Propionyl-CoA + Chenodeoxyglycocholoyl-CoA in the cytosol. acetyl-CoA C-acyltransferase, putative / 3-ketoacyl-CoA thiolase, putative (EC 2.3.1.9, 2.3.1.16), encoded by OCPOBL_18985.
- NAD + 3alpha,7alpha,12alpha,24-Tetrahydroxy-5beta-cholestanoyl-CoA <-> H+ + NADH + 3alpha,7alpha,12alpha-Trihydroxy-5beta-24-oxocholestanoyl-CoA in the cytosol. 3alpha,7alpha,12alpha,24-tetrahydroxy-5beta-cholestanoyl-CoA:NAD+ oxidoreductase (EC 1.1.1.35), encoded by OCPOBL_18975. KEGG R04812; MetaNetX MNXR109136.
- NAD + (24R,25R)-3alpha,7alpha,12alpha,24-Tetrahydroxy-5beta-cholestan-26- oyl-CoA <-> H+ + NADH + 3alpha,7alpha,12alpha-Trihydroxy-5beta-24-oxocholestanoyl-CoA in the cytosol. 3alpha,7alpha,12alpha,24-tetrahydroxy-5beta-cholestanoyl-CoA:NAD+ oxidoreductase (EC 1.1.1.35), encoded by OCPOBL_18975.
- NAD + (Hydroxymethylphenyl)succinyl-CoA <-> H+ + NADH + Benzoylsuccinyl-CoA in the cytosol. (3S)-3-Hydroxyacyl-CoA:NAD+ oxidoreductase (EC 1.1.1.35), encoded by OCPOBL_18975. KEGG R05575; MetaNetX MNXR109693.
- H+ + NADH + 3-Oxoadipyl-CoA -> NAD + (3S)-3-Hydroxyadipyl-CoA in the cytosol. (S)-3-hydroxyacyl-CoA:NAD+ oxidoreductase (EC 1.1.1.35), encoded by OCPOBL_18975. KEGG R06941; MetaNetX MNXR100555.
- NAD + 3-Hydroxy-5-methylhex-4-enoyl-CoA <-> H+ + NADH + 5-Methyl-3-oxo-4-hexenoyl-CoA in the cytosol. 3-hydroxy-5-methylhex-4-enoyl-CoA:NAD+ oxidoreductase (EC 1.1.1.35), encoded by OCPOBL_18975. KEGG R08094; MetaNetX MNXR111673.
- NAD + (S)-3-Hydroxyoctadecanoyl-CoA -> H+ + NADH + 3-Oxostearoyl-CoA in the cytosol. 3-hydroxyacyl-CoA dehydrogenase (3-oxooctadecanoyl-CoA) (EC 1.1.1.35), encoded by OCPOBL_18975.
- CoA + 3-Oxostearoyl-CoA -> H+ + Acetyl-CoA + Palmitoyl-CoA in the cytosol. 3-ketoacyl-CoA thiolase (EC 2.3.1.9, 2.3.1.16), encoded by OCPOBL_18985.
- NAD + (2R)-3-hydroxy-2-methylpropanoate <-> H+ + NADH + (2S)-2-methyl-3-oxopropanoate in the cytosol. 3-Hydroxy-2-methylpropanoate:NAD+ oxidoreductase (EC 1.1.1.35), encoded by OCPOBL_18975.

Subsystem: androstenedione degradation